Butirosin and neomycin biosynthesis in Eisenbergiella tayi
Subsystem of 1432052.3 (emmamglass/ProbioticsAndWomensHealth), a genome-scale metabolic model of Eisenbergiella tayi. It holds 3 reactions and 7 genes.
The model file names no subsystems; reactions are grouped by the subsystem or pathway that their identifiers have in BiGG, VMH, KEGG or MetaCyc, so a group may be only a fragment of its pathway.
Gene identifiers with a prefix, such as hoh:Hoch_2460, appear to be sequence matches in KEGG and can belong to other species.

1. R08911 (rxn15865_c), EC 5.1.3.-
   Butirosin B <-> Butirosin A  (cytosol)
   Genes: ag:BAE07069 or ag:BAE07070

2. FMN reductase (rxn13939_c), EC 1.5.1.-, 1.5.1.29, 1.5.1.38
   NADPH + FMN + H+ <-> NADP + FMNH2  (cytosol)
   Genes: hoh:Hoch_2460 or fpa:FPR_06350 or afd:Alfi_1958 or csh:Closa_0385 or erz:ER308_20105

3. FMNH2:NAD+ oxidoreductase (rxn03974_c), EC 1.5.1.-, 1.5.1.29, 1.5.1.39
   NAD + FMNH2 <-> NADH + FMN + H+  (cytosol)
   Genes: fpa:FPR_06350 or erz:ER308_20105

Genes: hoh:Hoch_2460, fpa:FPR_06350, afd:Alfi_1958, csh:Closa_0385, erz:ER308_20105, ag:BAE07069, ag:BAE07070